Geraniol degradation in Haemophilus haemolyticus M21127
Subsystem of AGORA2 Haemophilus haemolyticus M21127, a genome-scale metabolic model of Haemophilus haemolyticus M21127, version 2.01. It holds 4 reactions and 9 genes.
Reactions are grouped by the subsystem they have in other AGORA2 strains.

1. geranyl-diphosphate diphosphate-lyase [(3R)-linalool-forming] (GDPDPL)
   Geranyl diphosphate + Water ⇌ (3R)-Linalool + Diphosphate  (cytoplasm)
   Genes: WP_005634792.1 or GGA_RS03985

2. geranoyl-CoA:carbon-dioxide ligase (ADP-forming) (GNLCOSL)
   ATP + cis-Geranyl-CoA + Bicarbonate ⇌ ADP + proton + Isohexenyl-glutaconyl-CoA + hydrogenphosphate  (cytoplasm)
   Genes: GGA_RS03600

3. geranial:NAD+ oxidoreductase (GRNLOR)
   Water + Nicotinamide adenine dinucleotide + trans-Citral ⇌ Geranic acid + 2 proton + Nicotinamide adenine dinucleotide - reduced  (cytoplasm)
   Genes: GGA_RS00195 or GGA_RS04285 or WP_005636081.1 or WP_005634647.1

4. 3-hydroxy-3-(4-methylpent-3-en-1-yl)glutaryl-CoA acetate-lyase (HMPGCOAAL)
   3-Hydroxy-3-(4-methylpent-3-en-1-yl)glutaryl-CoA ⇌ 7-Methyl-3-oxo-6-octenoyl-CoA + Acetate  (cytoplasm)
   Genes: nanA or GGA_RS07940

Genes: WP_005634792.1, GGA_RS03985, GGA_RS03600, GGA_RS00195, GGA_RS04285, WP_005636081.1, WP_005634647.1, nanA, GGA_RS07940